AGORA2 Helicobacter pylori Rif2: Flavonoid, isoflavonoid, and polyphenol metabolism
Organism: Helicobacter pylori Rif2
13 reactions and 9 genes.
Reactions are grouped by the subsystem they have in other AGORA2 strains.

1. Gamma-Coniceine reductase (GCNCNR)
   gamma-Coniceine + NADPH <=> Coniine + NADP+  (cytoplasm)
   Genes: WP_001169304.1

2. hydroxycinnamoyl-CoA:anthocyanidin 3,5-diglucoside 5-O-glucoside-6-O-hydroxycinnamoyltransferase (HCCOAHCLT)
   Caffeoyl-CoA + Pelargonidin 3,5-di-beta-D-glucoside <=> CoA + H+ + Pelargonidin 3-glucoside 5-caffeoylglucoside  (cytoplasm)
   Genes: C730_RS03490

3. hydroxycinnamoyl-CoA:anthocyanidin 3,5-diglucoside 5-O-glucoside-6-O-hydroxycinnamoyltransferase (HCCOAHCMLT)
   Caffeoyl-CoA + Delphinidin 3,5-diglucoside <=> CoA + Delphinidin 3-glucoside 5-caffoyl-glucoside + H+  (cytoplasm)
   Genes: C730_RS03490

4. hydroxycinnamoyl-CoA:anthocyanidin 3,5-diglucoside 5-O-glucoside-6-O-hydroxycinnamoyltransferase (HCCOAHCT)
   4-coumaroyl-CoA(4-) + Pelargonidin 3,5-di-beta-D-glucoside <=> Pelargonidin 3-O-beta-D-glucoside 5-O-(6-coumaroyl-beta-D-glucoside) + CoA  (cytoplasm)
   Genes: C730_RS03490

5. hydroxycinnamoyl-CoA:anthocyanidin 3,5-diglucoside 5-O-glucoside-6-O-hydroxycinnamoyltransferase (HCLCOAHCT)
   4-coumaroyl-CoA(4-) + Delphinidin 3,5-diglucoside <=> Delphinidin 3-O-beta-D-glucoside 5-O-(6-coumaroyl-beta-D-glucoside) + CoA  (cytoplasm)
   Genes: C730_RS03490

6. hydroxycinnamoyl-CoA:anthocyanidin 3,5-diglucoside 5-O-glucoside-6-O-hydroxycinnamoyltransferase (HCMLCOAHCLT)
   Caffeoyl-CoA + Cyanin <=> Cyanidin 3-glucoside 5-caffeoylglucoside + CoA + H+  (cytoplasm)
   Genes: C730_RS03490

7. hydroxycinnamoyl-CoA:anthocyanidin 3,5-diglucoside 5-O-glucoside-6-O-hydroxycinnamoyltransferase (HCMLCOAHCT)
   4-coumaroyl-CoA(4-) + Cyanin <=> Cyanidin 3-O-beta-D-glucoside 5-O-(6-coumaroyl-beta-D-glucoside) + CoA  (cytoplasm)
   Genes: C730_RS03490

8. Malonyl-CoA:anthranilate N-malonyltransferase (MCOAMT)
   anthranilate + Malonyl-CoA <=> CoA + N-Malonylanthranilate  (cytoplasm)
   Genes: WP_000608576.1 or C730_RS03225

9. S-adenosyl-L-methionine:16-methoxy-2,3-dihydro-3-hydroxytabersonine N-methyltransferase (MDHHTMT)
   16-Methoxy-2,3-dihydro-3-hydroxytabersonine + S-Adenosyl-L-methionine <=> S-Adenosyl-L-homocysteine + Deacetoxyvindoline + H+  (cytoplasm)
   Genes: C730_RS05430 or WP_000062669.1

10. S-Adenosyl-L-methionine:5,7,4-trihydroxyflavone 4-O-methyltransferase (SMTHFMT)
   S-Adenosyl-L-methionine + Apigenin <=> Acacetin + S-Adenosyl-L-homocysteine + H+  (cytoplasm)
   Genes: C730_RS02150

11. (R)-mandelate:NAD+ 2-oxidoreductase (MNDLTOR)
   NAD+ + (R)-Mandelate <=> Benzoylformate + H+ + NADH  (cytoplasm)
   Genes: C730_RS06105 or WP_000860874.1

12. (R)-(+)-Citronellal:NAD+ Oxidoreductase (RCTRNLOR)
   H2O + NAD+ + (R)-(+)-Citronellal <=> Citronellate + 2 H+ + NADH  (cytoplasm)
   Genes: WP_000860874.1 or C730_RS06105

13. (S)-(-)-Citronellal:NAD+ Oxidoreductase (SCTRNLOR)
   H2O + NAD+ + (S)-3,7-Dimethyloct-6-enal <=> Citronellate + 2 H+ + NADH  (cytoplasm)
   Genes: WP_000860874.1 or C730_RS06105

Genes: WP_001169304.1, C730_RS03490, WP_000608576.1, C730_RS03225, C730_RS05430, WP_000062669.1, C730_RS06105, WP_000860874.1, C730_RS02150